Path2Models BMID000000141345: genome-scale metabolic model of Rickettsia rickettsii (strain Iowa)
Generated automatically from KEGG and MetaCyc with the SuBliMinaL Toolbox for the Path2Models project (PMID 24180668). The file also holds 479 placeholder transport steps without genes, one for each metabolite, which are not listed.

The model has 355 reactions, 901 metabolites and 189 genes. Metabolites by compartment: intracellular 435, extracellular 433, biomass 33.
The model assigns no subsystems; reactions are grouped by the KEGG pathway of their KEGG reaction, so a group may be only a fragment of its pathway. Arrows are two-way because the pipeline did not curate directions.

Subsystems (reactions, genes):
- Fatty acid biosynthesis: 42, 7
- Purine metabolism: 27, 23
- Pyrimidine metabolism: 26, 25
- Citrate cycle (TCA cycle): 22, 18
- Aminoacyl-tRNA biosynthesis: 22, 25
- Ubiquinone and other terpenoid-quinone biosynthesis: 19, 9
- Folate biosynthesis: 17, 6
- Carbon fixation pathways in prokaryotes: 15, 22
- One carbon pool by folate: 15, 6
- Pyruvate metabolism: 14, 16
- Peptidoglycan biosynthesis: 13, 9
- Valine, leucine and isoleucine degradation: 12, 12
- Lysine biosynthesis: 11, 10
- Porphyrin and chlorophyll metabolism: 11, 11
- Amino sugar and nucleotide sugar metabolism: 10, 7
- Alanine, aspartate and glutamate metabolism: 10, 4
- Glycine, serine and threonine metabolism: 10, 8
- Glycerophospholipid metabolism: 10, 8
- Lipopolysaccharide biosynthesis: 10, 9
- Biotin metabolism: 10, 5
- Glyoxylate and dicarboxylate metabolism: 9, 8
- Butanoate metabolism: 9, 15
- Carbon fixation in photosynthetic organisms: 8, 5
- Cysteine and methionine metabolism: 8, 6
- Valine, leucine and isoleucine biosynthesis: 8, 2
- Reactions with no subsystem: 7, 13
- Biosynthesis of unsaturated fatty acids: 7, 5
- Arginine and proline metabolism: 7, 4
- Phenylalanine, tyrosine and tryptophan biosynthesis: 7, 1
- Glycolysis / Gluconeogenesis: 6, 8
- Cyanoamino acid metabolism: 6, 2
- Methane metabolism: 5, 7
- Fructose and mannose metabolism: 5, 3
- Tyrosine metabolism: 5, 2
- D-Glutamine and D-glutamate metabolism: 5, 5
- Nitrogen metabolism: 5, 3
- Phenylalanine metabolism: 4, 1
- Glutathione metabolism: 4, 3
- Starch and sucrose metabolism: 4, 2
- Lipoic acid metabolism: 4, 2
- Propanoate metabolism: 3, 4
- Pantothenate and CoA biosynthesis: 3, 3
- Glucosinolate biosynthesis: 3, 1
- Selenocompound metabolism: 3, 3
- Inositol phosphate metabolism: 3, 1
- Terpenoid backbone biosynthesis: 3, 3
- Pentose phosphate pathway: 2, 2
- Synthesis and degradation of ketone bodies: 2, 3
- Lysine degradation: 2, 2
- Isoquinoline alkaloid biosynthesis: 2, 1
- Tropane, piperidine and pyridine alkaloid biosynthesis: 2, 1
- D-Alanine metabolism: 2, 2
- Streptomycin biosynthesis: 2, 2
- Nicotinate and nicotinamide metabolism: 2, 4
- Sulfur metabolism: 2, 1
- Taurine and hypotaurine metabolism: 1, 2
- Novobiocin biosynthesis: 1, 1
- Pentose and glucuronate interconversions: 1, 1
- Ascorbate and aldarate metabolism: 1, 1
- Polyketide sugar unit biosynthesis: 1, 1
- Glycerolipid metabolism: 1, 1
- Zeatin biosynthesis: 1, 1
- Benzoate degradation: 1, 1
- Polycyclic aromatic hydrocarbon degradation: 1, 1
- Phenylpropanoid biosynthesis: 1, 1
- Penicillin and cephalosporin biosynthesis: 1, 1
- Toluene degradation: 1, 1

Biomass reaction BIOMASS_REACTION: glycine + L-tyrosine zwitterion + L-aspartate(1-) + L-lysinium(1+) + L-threonine zwitterion + L-isoleucine zwitterion + L-leucine zwitterion + L-valine zwitterion + L-argininium(1+) + L-asparagine zwitterion + glutamate(1-) + L-glutamine zwitterion + L-proline + L-histidine zwitterion + L-alanine zwitterion + L-serine + L-cysteine zwitterion + L-methionine zwitterion + L-phenylalanine + L-tryptophan zwitterion + AMP + GMP(3-) + CMP + UMP(2-) + dAMP + dGMP(2-) + dCMP(2-) + dTMP + glycogen + ATP => ADP + phosphate + biomass